Generic genome-scale metabolic model of Homo sapiens (QuantitativeBiology/ai-hackathon-humangem): Transport reactions (part 20 of 25)
Organism: Homo sapiens
4018 reactions and 538 genes.

3030. Transport of AlaHisAla, Extracellular (MAR10743)
   H+ [extracellular] + Alanyl-Histidyl-Alanine [extracellular] <-> H+ [cytosol] + Alanyl-Histidyl-Alanine [cytosol]
   Genes: SLC15A1 or SLC15A2

3031. Transport of AlaLysThr, Extracellular (MAR10744)
   H+ [extracellular] + Alanyl-Lysine-Threonine [extracellular] <-> H+ [cytosol] + Alanyl-Lysine-Threonine [cytosol]
   Genes: SLC15A1 or SLC15A2

3032. Transport of ArgAlaAla, Extracellular (MAR10745)
   H+ [extracellular] + Arginyl-Alanyl-Alanine [extracellular] <-> H+ [cytosol] + Arginyl-Alanyl-Alanine [cytosol]
   Genes: SLC15A1 or SLC15A2

3033. Transport of ArgAlaPhe, Extracellular (MAR10746)
   H+ [extracellular] + Arginyl-Alanine-Phenylalanine [extracellular] <-> H+ [cytosol] + Arginyl-Alanine-Phenylalanine [cytosol]
   Genes: SLC15A1 or SLC15A2

3034. Transport of ArgAlaThr, Extracellular (MAR10747)
   H+ [extracellular] + Arginyl-Alanyl-Threonine [extracellular] <-> H+ [cytosol] + Arginyl-Alanyl-Threonine [cytosol]
   Genes: SLC15A1 or SLC15A2

3035. Transport of ArgArg, Extracellular (MAR10748)
   H+ [extracellular] + Arginyl-Arginine [extracellular] <-> H+ [cytosol] + Arginyl-Arginine [cytosol]
   Genes: SLC15A1 or SLC15A2

3036. Transport of ArgArgLys, Extracellular (MAR10749)
   H+ [extracellular] + Arginyl-Arginyl-Lysine [extracellular] <-> H+ [cytosol] + Arginyl-Arginyl-Lysine [cytosol]
   Genes: SLC15A1 or SLC15A2

3037. Transport of ArgArgMet, Extracellular (MAR10750)
   H+ [extracellular] + Arginyl-Arginyl-Metheonine [extracellular] <-> H+ [cytosol] + Arginyl-Arginyl-Metheonine [cytosol]
   Genes: SLC15A1 or SLC15A2

3038. Transport of ArgCysGly, Extracellular (MAR10751)
   H+ [extracellular] + Arginyl-Cystinyl-Glycine [extracellular] <-> H+ [cytosol] + Arginyl-Cystinyl-Glycine [cytosol]
   Genes: SLC15A1 or SLC15A2

3039. Transport of ArgCysSer, Extracellular (MAR10752)
   H+ [extracellular] + Arginyl-Cystinyl-Serine [extracellular] <-> H+ [cytosol] + Arginyl-Cystinyl-Serine [cytosol]
   Genes: SLC15A1 or SLC15A2

3040. Transport of ArgGluGlu, Extracellular (MAR10753)
   H+ [extracellular] + Arginyl-Glutamyl-Glutamate [extracellular] <-> H+ [cytosol] + Arginyl-Glutamyl-Glutamate [cytosol]
   Genes: SLC15A1 or SLC15A2

3041. Transport of ArgGluPro, Extracellular (MAR10754)
   H+ [extracellular] + Arginyl-Glutamyl-Proline [extracellular] <-> H+ [cytosol] + Arginyl-Glutamyl-Proline [cytosol]
   Genes: SLC15A1 or SLC15A2

3042. Transport of ArgGlyGly, Extracellular (MAR10755)
   H+ [extracellular] + Arginyl-Glycyl-Glycine [extracellular] <-> H+ [cytosol] + Arginyl-Glycyl-Glycine [cytosol]
   Genes: SLC15A1 or SLC15A2

3043. Transport of ArgHisThr, Extracellular (MAR10756)
   H+ [extracellular] + Arginyl-Histidyl-Threonine [extracellular] <-> H+ [cytosol] + Arginyl-Histidyl-Threonine [cytosol]
   Genes: SLC15A1 or SLC15A2

3044. Transport of ArgLeuPhe, Extracellular (MAR10757)
   H+ [extracellular] + Arginyl-Leucyl-Phenylalanine [extracellular] <-> H+ [cytosol] + Arginyl-Leucyl-Phenylalanine [cytosol]
   Genes: SLC15A1 or SLC15A2

3045. Transport of ArgLysAsp, Extracellular (MAR10758)
   H+ [extracellular] + Arginyl-Lysyl-Aspartate [extracellular] <-> H+ [cytosol] + Arginyl-Lysyl-Aspartate [cytosol]
   Genes: SLC15A1 or SLC15A2

3046. Transport of ArgPheArg, Extracellular (MAR10759)
   H+ [extracellular] + Arginyl-Phenylalanine-Arginine [extracellular] <-> H+ [cytosol] + Arginyl-Phenylalanine-Arginine [cytosol]
   Genes: SLC15A1 or SLC15A2

3047. Transport of ArgProMet, Extracellular (MAR10760)
   H+ [extracellular] + Arginyl-Prolyl-Methionine [extracellular] <-> H+ [cytosol] + Arginyl-Prolyl-Methionine [cytosol]
   Genes: SLC15A1 or SLC15A2

3048. Transport of ArgProThr, Extracellular (MAR10761)
   H+ [extracellular] + Arginyl-Prolyl-Threonine [extracellular] <-> H+ [cytosol] + Arginyl-Prolyl-Threonine [cytosol]
   Genes: SLC15A1 or SLC15A2

3049. Transport of ArgSerSer, Extracellular (MAR10762)
   H+ [extracellular] + Arginyl-Seryl-Serine [extracellular] <-> H+ [cytosol] + Arginyl-Seryl-Serine [cytosol]
   Genes: SLC15A1 or SLC15A2

3050. Transport of ArgTyrVal, Extracellular (MAR10763)
   H+ [extracellular] + Arginyl-Tyrosyl-Valine [extracellular] <-> H+ [cytosol] + Arginyl-Tyrosyl-Valine [cytosol]
   Genes: SLC15A1 or SLC15A2

3051. Transport of ArgValCys, Extracellular (MAR10764)
   H+ [extracellular] + Arginyl-Valyl-Cysteine [extracellular] <-> H+ [cytosol] + Arginyl-Valyl-Cysteine [cytosol]
   Genes: SLC15A1 or SLC15A2

3052. Transport of ArgValTrp, Extracellular (MAR10765)
   H+ [extracellular] + Arginyl-Valyl-Tryptophan [extracellular] <-> H+ [cytosol] + Arginyl-Valyl-Tryptophan [cytosol]
   Genes: SLC15A1 or SLC15A2

3053. Transport of AsnAsnArg, Extracellular (MAR10766)
   H+ [extracellular] + Asparaginyl-Asparaginyl-Arginine [extracellular] <-> H+ [cytosol] + Asparaginyl-Asparaginyl-Arginine [cytosol]
   Genes: SLC15A1 or SLC15A2

3054. Transport of AsnCysCys, Extracellular (MAR10767)
   H+ [extracellular] + Asparaginyl-Cysteinyl-Cysteine [extracellular] <-> H+ [cytosol] + Asparaginyl-Cysteinyl-Cysteine [cytosol]
   Genes: SLC15A1 or SLC15A2

3055. Transport of AsnMetPro, Extracellular (MAR10768)
   H+ [extracellular] + Asparaginyl-Methionyl-Proline [extracellular] <-> H+ [cytosol] + Asparaginyl-Methionyl-Proline [cytosol]
   Genes: SLC15A1 or SLC15A2

3056. Transport of AsnPheAsp, Extracellular (MAR10769)
   H+ [extracellular] + Asparaginyl-Phenylalanyl-Aspartate [extracellular] <-> H+ [cytosol] + Asparaginyl-Phenylalanyl-Aspartate [cytosol]
   Genes: SLC15A1 or SLC15A2

3057. Transport of AsnPheCys, Extracellular (MAR10770)
   H+ [extracellular] + Asparaginyl-Phenylalanyl-Cysteine [extracellular] <-> H+ [cytosol] + Asparaginyl-Phenylalanyl-Cysteine [cytosol]
   Genes: SLC15A1 or SLC15A2

3058. Transport of AsnTyrGly, Extracellular (MAR10771)
   H+ [extracellular] + Asparaginyl-Tyrosyl-Glycine [extracellular] <-> H+ [cytosol] + Asparaginyl-Tyrosyl-Glycine [cytosol]
   Genes: SLC15A1 or SLC15A2

3059. Transport of AsnTyrPhe, Extracellular (MAR10772)
   H+ [extracellular] + Asparaginyl-Tyrosyl-Phenylalanine [extracellular] <-> H+ [cytosol] + Asparaginyl-Tyrosyl-Phenylalanine [cytosol]
   Genes: SLC15A1 or SLC15A2

3060. Transport of AsnTyrThr, Extracellular (MAR10773)
   H+ [extracellular] + Asparaginyl-Tyrosyl-Threonine [extracellular] <-> H+ [cytosol] + Asparaginyl-Tyrosyl-Threonine [cytosol]
   Genes: SLC15A1 or SLC15A2

3061. Transport of AspAlaArg, Extracellular (MAR10774)
   H+ [extracellular] + Aspartyl-Alanyl-Arginine [extracellular] <-> H+ [cytosol] + Aspartyl-Alanyl-Arginine [cytosol]
   Genes: SLC15A1 or SLC15A2

3062. Transport of AspAsnGlu, Extracellular (MAR10775)
   H+ [extracellular] + Aspartyl-Asparaginyl-Glutamate [extracellular] <-> H+ [cytosol] + Aspartyl-Asparaginyl-Glutamate [cytosol]
   Genes: SLC15A1 or SLC15A2

3063. Transport of AspGlu, Extracellular (MAR10776)
   H+ [extracellular] + Aspartyl-Glutamate [extracellular] <-> H+ [cytosol] + Aspartyl-Glutamate [cytosol]
   Genes: SLC15A1 or SLC15A2

3064. Transport of AspGluPro, Extracellular (MAR10777)
   H+ [extracellular] + Aspartyl-Glutamyl-Proline [extracellular] <-> H+ [cytosol] + Aspartyl-Glutamyl-Proline [cytosol]
   Genes: SLC15A1 or SLC15A2

3065. Transport of AspGluTrp, Extracellular (MAR10778)
   H+ [extracellular] + Aspartyl-Glutamyl-Tryptophan [extracellular] <-> H+ [cytosol] + Aspartyl-Glutamyl-Tryptophan [cytosol]
   Genes: SLC15A1 or SLC15A2

3066. Transport of AspHisCys, Extracellular (MAR10779)
   H+ [extracellular] + Aspartyl-Histidyl-Cysteine [extracellular] <-> H+ [cytosol] + Aspartyl-Histidyl-Cysteine [cytosol]
   Genes: SLC15A1 or SLC15A2

3067. Transport of AspHisPro, Extracellular (MAR10780)
   H+ [extracellular] + Aspartyl-Histidyl-Proline [extracellular] <-> H+ [cytosol] + Aspartyl-Histidyl-Proline [cytosol]
   Genes: SLC15A1 or SLC15A2

3068. Transport of AspLysGlu, Extracellular (MAR10781)
   H+ [extracellular] + Aspartyl-Lysyl-Glutamate [extracellular] <-> H+ [cytosol] + Aspartyl-Lysyl-Glutamate [cytosol]
   Genes: SLC15A1 or SLC15A2

3069. Transport of AspLysHis, Extracellular (MAR10782)
   H+ [extracellular] + Aspartyl-Lysyl-Histidine [extracellular] <-> H+ [cytosol] + Aspartyl-Lysyl-Histidine [cytosol]
   Genes: SLC15A1 or SLC15A2

3070. Transport of AspMetAsp, Extracellular (MAR10783)
   H+ [extracellular] + Aspartyl-Methionyl-Aspartate [extracellular] <-> H+ [cytosol] + Aspartyl-Methionyl-Aspartate [cytosol]
   Genes: SLC15A1 or SLC15A2

3071. Transport of AspProLys, Extracellular (MAR10784)
   H+ [extracellular] + Aspartyl-Prolyl-Lysine [extracellular] <-> H+ [cytosol] + Aspartyl-Prolyl-Lysine [cytosol]
   Genes: SLC15A1 or SLC15A2

3072. Transport of AspValAsn, Extracellular (MAR10785)
   H+ [extracellular] + Aspartyl-Valyl-Asparagine [extracellular] <-> H+ [cytosol] + Aspartyl-Valyl-Asparagine [cytosol]
   Genes: SLC15A1 or SLC15A2

3073. Transport of CysAsnMet, Extracellular (MAR10786)
   H+ [extracellular] + Cystyl-Asparaginyl-Methionine [extracellular] <-> H+ [cytosol] + Cystyl-Asparaginyl-Methionine [cytosol]
   Genes: SLC15A1 or SLC15A2

3074. Transport of CysAspPhe, Extracellular (MAR10787)
   H+ [extracellular] + Cystyl-Aspartyl-Phenylalanine [extracellular] <-> H+ [cytosol] + Cystyl-Aspartyl-Phenylalanine [cytosol]
   Genes: SLC15A1 or SLC15A2

3075. Transport of CysCys, Extracellular (MAR10788)
   H+ [extracellular] + Cystyl-Cysteine [extracellular] <-> H+ [cytosol] + Cystyl-Cysteine [cytosol]
   Genes: SLC15A1 or SLC15A2

3076. Transport of CysGlnMet, Extracellular (MAR10789)
   H+ [extracellular] + Cystyl-Glutaminyl-Methionine [extracellular] <-> H+ [cytosol] + Cystyl-Glutaminyl-Methionine [cytosol]
   Genes: SLC15A1 or SLC15A2

3077. Transport of CysGluHis, Extracellular (MAR10790)
   H+ [extracellular] + Cystyl-Glutamyl-Histidine [extracellular] <-> H+ [cytosol] + Cystyl-Glutamyl-Histidine [cytosol]
   Genes: SLC15A1 or SLC15A2

3078. Transport of CysGluTrp, Extracellular (MAR10791)
   H+ [extracellular] + Cystyl-Glutamyl-Tryptophan [extracellular] <-> H+ [cytosol] + Cystyl-Glutamyl-Tryptophan [cytosol]
   Genes: SLC15A1 or SLC15A2

3079. Transport of CysLeuThr, Extracellular (MAR10792)
   H+ [extracellular] + Cystyl-Leucyl-Threonine [extracellular] <-> H+ [cytosol] + Cystyl-Leucyl-Threonine [cytosol]
   Genes: SLC15A1 or SLC15A2

3080. Transport of CysSerMet, Extracellular (MAR10793)
   H+ [extracellular] + Cystyl-Seryl-Methionine [extracellular] <-> H+ [cytosol] + Cystyl-Seryl-Methionine [cytosol]
   Genes: SLC15A1 or SLC15A2

3081. Transport of CysTyrAsn, Extracellular (MAR10794)
   H+ [extracellular] + Cystyl-Tyrosyl-Asparagine [extracellular] <-> H+ [cytosol] + Cystyl-Tyrosyl-Asparagine [cytosol]
   Genes: SLC15A1 or SLC15A2

3082. Transport of GlnAsnGln, Extracellular (MAR10795)
   H+ [extracellular] + Glutaminyl-Asparaginyl-Glutamine [extracellular] <-> H+ [cytosol] + Glutaminyl-Asparaginyl-Glutamine [cytosol]
   Genes: SLC15A1 or SLC15A2

3083. Transport of GlnHisHis, Extracellular (MAR10796)
   H+ [extracellular] + Glutaminyl-Histidyl-Histidine [extracellular] <-> H+ [cytosol] + Glutaminyl-Histidyl-Histidine [cytosol]
   Genes: SLC15A1 or SLC15A2

3084. Transport of GlnHisLys, Extracellular (MAR10797)
   H+ [extracellular] + Glutaminyl-Histidyl-Lysine [extracellular] <-> H+ [cytosol] + Glutaminyl-Histidyl-Lysine [cytosol]
   Genes: SLC15A1 or SLC15A2

3085. Transport of GlnLysLys, Extracellular (MAR10798)
   H+ [extracellular] + Glutaminyl-Lysyl-Lysine [extracellular] <-> H+ [cytosol] + Glutaminyl-Lysyl-Lysine [cytosol]
   Genes: SLC15A1 or SLC15A2

3086. Transport of GlnLysTrp, Extracellular (MAR10799)
   H+ [extracellular] + Glutaminyl-Lysyl-Tryptophan [extracellular] <-> H+ [cytosol] + Glutaminyl-Lysyl-Tryptophan [cytosol]
   Genes: SLC15A1 or SLC15A2

3087. Transport of GlnProGlu, Extracellular (MAR10800)
   H+ [extracellular] + Glutaminyl-Prolyl-Glutamate [extracellular] <-> H+ [cytosol] + Glutaminyl-Prolyl-Glutamate [cytosol]
   Genes: SLC15A1 or SLC15A2

3088. Transport of GlnTrpGlu, Extracellular (MAR10801)
   H+ [extracellular] + Glutaminyl-Tryptophanyl-Glutamate [extracellular] <-> H+ [cytosol] + Glutaminyl-Tryptophanyl-Glutamate [cytosol]
   Genes: SLC15A1 or SLC15A2

3089. Transport of GlnTyrLeu, Extracellular (MAR10802)
   H+ [extracellular] + Glutaminyl-Tyrosyl-Leucine [extracellular] <-> H+ [cytosol] + Glutaminyl-Tyrosyl-Leucine [cytosol]
   Genes: SLC15A1 or SLC15A2

3090. Transport of GluArgLeu, Extracellular (MAR10803)
   H+ [extracellular] + Glutamyl-Arginyl-Leucine [extracellular] <-> H+ [cytosol] + Glutamyl-Arginyl-Leucine [cytosol]
   Genes: SLC15A1 or SLC15A2

3091. Transport of GluAsnLeu, Extracellular (MAR10804)
   H+ [extracellular] + Glutamyl-Asparaginyl-Leucine [extracellular] <-> H+ [cytosol] + Glutamyl-Asparaginyl-Leucine [cytosol]
   Genes: SLC15A1 or SLC15A2

3092. Transport of GluGlu, Extracellular (MAR10805)
   H+ [extracellular] + Glutamyl-Glutamate [extracellular] <-> H+ [cytosol] + Glutamyl-Glutamate [cytosol]
   Genes: SLC15A1 or SLC15A2

3093. Transport of GluIleLys, Extracellular (MAR10806)
   H+ [extracellular] + Glutamyl-Isoleucyl-Lysine [extracellular] <-> H+ [cytosol] + Glutamyl-Isoleucyl-Lysine [cytosol]
   Genes: SLC15A1 or SLC15A2

3094. Transport of GluLeu, Extracellular (MAR10807)
   H+ [extracellular] + Glutamyl-Leucine [extracellular] <-> H+ [cytosol] + Glutamyl-Leucine [cytosol]
   Genes: SLC15A1 or SLC15A2

3095. Transport of GluMet, Extracellular (MAR10808)
   H+ [extracellular] + Glutamyl-Methionine [extracellular] <-> H+ [cytosol] + Glutamyl-Methionine [cytosol]
   Genes: SLC15A1 or SLC15A2

3096. Transport of GluMetHis, Extracellular (MAR10809)
   H+ [extracellular] + Glutamyl-Methioninyl-Histidine [extracellular] <-> H+ [cytosol] + Glutamyl-Methioninyl-Histidine [cytosol]
   Genes: SLC15A1 or SLC15A2

3097. Transport of GluThr, Extracellular (MAR10810)
   H+ [extracellular] + Glutamyl-Threonine [extracellular] <-> H+ [cytosol] + Glutamyl-Threonine [cytosol]
   Genes: SLC15A1 or SLC15A2

3098. Transport of GluThrLys, Extracellular (MAR10811)
   H+ [extracellular] + Glutamyl-Threonyl-Lysine [extracellular] <-> H+ [cytosol] + Glutamyl-Threonyl-Lysine [cytosol]
   Genes: SLC15A1 or SLC15A2

3099. Transport of GluTrpAla, Extracellular (MAR10812)
   H+ [extracellular] + Glutamyl-Tryptophanyl-Alanine [extracellular] <-> H+ [cytosol] + Glutamyl-Tryptophanyl-Alanine [cytosol]
   Genes: SLC15A1 or SLC15A2

3100. Transport of GlyHisAsn, Extracellular (MAR10813)
   H+ [extracellular] + Glycyl-Histidyl-Asparagine [extracellular] <-> H+ [cytosol] + Glycyl-Histidyl-Asparagine [cytosol]
   Genes: SLC15A1 or SLC15A2

3101. Transport of GlyHisLys, Extracellular (MAR10814)
   H+ [extracellular] + Glycyl-Histidyl-Lysine [extracellular] <-> H+ [cytosol] + Glycyl-Histidyl-Lysine [cytosol]
   Genes: SLC15A1 or SLC15A2

3102. Transport of GlyLysCys, Extracellular (MAR10815)
   H+ [extracellular] + Glycyl-Lysyl-Cysteine [extracellular] <-> H+ [cytosol] + Glycyl-Lysyl-Cysteine [cytosol]
   Genes: SLC15A1 or SLC15A2

3103. Transport of GlyLysPhe, Extracellular (MAR10816)
   H+ [extracellular] + Glycyl-Lysyl-Phenylalanine [extracellular] <-> H+ [cytosol] + Glycyl-Lysyl-Phenylalanine [cytosol]
   Genes: SLC15A1 or SLC15A2

3104. Transport of GlyTyrLys, Extracellular (MAR10817)
   H+ [extracellular] + Glycyl-Tyrosyl-Lysine [extracellular] <-> H+ [cytosol] + Glycyl-Tyrosyl-Lysine [cytosol]
   Genes: SLC15A1 or SLC15A2

3105. Transport of GlyValHis, Extracellular (MAR10818)
   H+ [extracellular] + Glycyl-Valyl-Histidine [extracellular] <-> H+ [cytosol] + Glycyl-Valyl-Histidine [cytosol]
   Genes: SLC15A1 or SLC15A2

3106. Transport of HisArgCys, Extracellular (MAR10819)
   H+ [extracellular] + Histidyl-Arginyl-Cysteine [extracellular] <-> H+ [cytosol] + Histidyl-Arginyl-Cysteine [cytosol]
   Genes: SLC15A1 or SLC15A2

3107. Transport of HisArgSer, Extracellular (MAR10820)
   H+ [extracellular] + Histidyl-Arginyl-Serine [extracellular] <-> H+ [cytosol] + Histidyl-Arginyl-Serine [cytosol]
   Genes: SLC15A1 or SLC15A2

3108. Transport of HisAsp, Extracellular (MAR10821)
   H+ [extracellular] + Histidyl-Aspartate [extracellular] <-> H+ [cytosol] + Histidyl-Aspartate [cytosol]
   Genes: SLC15A1 or SLC15A2

3109. Transport of HisCysCys, Extracellular (MAR10822)
   H+ [extracellular] + Histidyl-Cystyl-Cysteine [extracellular] <-> H+ [cytosol] + Histidyl-Cystyl-Cysteine [cytosol]
   Genes: SLC15A1 or SLC15A2

3110. Transport of HisGlnAla, Extracellular (MAR10823)
   H+ [extracellular] + Histidyl-Glutaminyl-Alanine [extracellular] <-> H+ [cytosol] + Histidyl-Glutaminyl-Alanine [cytosol]
   Genes: SLC15A1 or SLC15A2

3111. Transport of HisGlu, Extracellular (MAR10824)
   H+ [extracellular] + Histidyl-Glutamate [extracellular] <-> H+ [cytosol] + Histidyl-Glutamate [cytosol]
   Genes: SLC15A1 or SLC15A2

3112. Transport of HisGluGln, Extracellular (MAR10825)
   H+ [extracellular] + Histidyl-Glutamyl-Glutamine [extracellular] <-> H+ [cytosol] + Histidyl-Glutamyl-Glutamine [cytosol]
   Genes: SLC15A1 or SLC15A2

3113. Transport of HisGlyLys, Extracellular (MAR10826)
   H+ [extracellular] + Histidyl-Glycyl-Lysine [extracellular] <-> H+ [cytosol] + Histidyl-Glycyl-Lysine [cytosol]
   Genes: SLC15A1 or SLC15A2

3114. Transport of HisHisLys, Extracellular (MAR10827)
   H+ [extracellular] + Histidyl-Histidyl-Lysine [extracellular] <-> H+ [cytosol] + Histidyl-Histidyl-Lysine [cytosol]
   Genes: SLC15A1 or SLC15A2

3115. Transport of HisLysAla, Extracellular (MAR10828)
   H+ [extracellular] + Histidyl-Lysyl-Alanine [extracellular] <-> H+ [cytosol] + Histidyl-Lysyl-Alanine [cytosol]
   Genes: SLC15A1 or SLC15A2

3116. Transport of HisLysGlu, Extracellular (MAR10829)
   H+ [extracellular] + Histidyl-Lysyl-Glutamate [extracellular] <-> H+ [cytosol] + Histidyl-Lysyl-Glutamate [cytosol]
   Genes: SLC15A1 or SLC15A2

3117. Transport of HisLysIle, Extracellular (MAR10830)
   H+ [extracellular] + Histidyl-Lysyl-Isoleucine [extracellular] <-> H+ [cytosol] + Histidyl-Lysyl-Isoleucine [cytosol]
   Genes: SLC15A1 or SLC15A2

3118. Transport of HisLysThr, Extracellular (MAR10831)
   H+ [extracellular] + Histidyl-Lysyl-Threonine [extracellular] <-> H+ [cytosol] + Histidyl-Lysyl-Threonine [cytosol]
   Genes: SLC15A1 or SLC15A2

3119. Transport of HisLysVal, Extracellular (MAR10832)
   H+ [extracellular] + Histidyl-Lysyl-Valine [extracellular] <-> H+ [cytosol] + Histidyl-Lysyl-Valine [cytosol]
   Genes: SLC15A1 or SLC15A2

3120. Transport of HisMet, Extracellular (MAR10833)
   H+ [extracellular] + Histidyl-Methionine [extracellular] <-> H+ [cytosol] + Histidyl-Methionine [cytosol]
   Genes: SLC15A1 or SLC15A2

3121. Transport of HisMetGln, Extracellular (MAR10834)
   H+ [extracellular] + Histidyl-Methionyl-Glutamine [extracellular] <-> H+ [cytosol] + Histidyl-Methionyl-Glutamine [cytosol]
   Genes: SLC15A1 or SLC15A2

3122. Transport of HisPheArg, Extracellular (MAR10835)
   H+ [extracellular] + Histidyl-Phenylalanyl-Arginine [extracellular] <-> H+ [cytosol] + Histidyl-Phenylalanyl-Arginine [cytosol]
   Genes: SLC15A1 or SLC15A2

3123. Transport of HisProLys, Extracellular (MAR10836)
   H+ [extracellular] + Histidyl-Prolyl-Lysine [extracellular] <-> H+ [cytosol] + Histidyl-Prolyl-Lysine [cytosol]
   Genes: SLC15A1 or SLC15A2

3124. Transport of HisTrpHis, Extracellular (MAR10837)
   H+ [extracellular] + Histidyl-Tryptophanyl-Histidine [extracellular] <-> H+ [cytosol] + Histidyl-Tryptophanyl-Histidine [cytosol]
   Genes: SLC15A1 or SLC15A2

3125. Transport of IleArgIle, Extracellular (MAR10838)
   H+ [extracellular] + Isoleucyl-Arginyl-Isoleucine [extracellular] <-> H+ [cytosol] + Isoleucyl-Arginyl-Isoleucine [cytosol]
   Genes: SLC15A1 or SLC15A2

3126. Transport of IleAsnHis, Extracellular (MAR10839)
   H+ [extracellular] + Isoleucyl-Asparaginyl-Histidine [extracellular] <-> H+ [cytosol] + Isoleucyl-Asparaginyl-Histidine [cytosol]
   Genes: SLC15A1 or SLC15A2

3127. Transport of IleAsp, Extracellular (MAR10840)
   H+ [extracellular] + Isolecyl-Aspartate [extracellular] <-> H+ [cytosol] + Isolecyl-Aspartate [cytosol]
   Genes: SLC15A1 or SLC15A2

3128. Transport of IleGlnGlu, Extracellular (MAR10841)
   H+ [extracellular] + Isolecyl-Glutaminyl-Glutamate [extracellular] <-> H+ [cytosol] + Isolecyl-Glutaminyl-Glutamate [cytosol]
   Genes: SLC15A1 or SLC15A2

3129. Transport of IleGlyArg, Extracellular (MAR10842)
   H+ [extracellular] + Isolecyl-Glycyl-Arginine [extracellular] <-> H+ [cytosol] + Isolecyl-Glycyl-Arginine [cytosol]
   Genes: SLC15A1 or SLC15A2

3130. Transport of IleProLys, Extracellular (MAR10843)
   H+ [extracellular] + Isolecyl-Prolyl-Lysine [extracellular] <-> H+ [cytosol] + Isolecyl-Prolyl-Lysine [cytosol]
   Genes: SLC15A1 or SLC15A2

3131. Transport of IleSerArg, Extracellular (MAR10844)
   H+ [extracellular] + Isolecyl-Seryl-Arginine [extracellular] <-> H+ [cytosol] + Isolecyl-Seryl-Arginine [cytosol]
   Genes: SLC15A1 or SLC15A2

3132. Transport of IleTrpTyr, Extracellular (MAR10845)
   H+ [extracellular] + Isolecyl-Tryptophanyl-Tyrosine [extracellular] <-> H+ [cytosol] + Isolecyl-Tryptophanyl-Tyrosine [cytosol]
   Genes: SLC15A1 or SLC15A2

3133. Transport of LeuAlaArg, Extracellular (MAR10846)
   H+ [extracellular] + Leucyl-Alanyl-Arginine [extracellular] <-> H+ [cytosol] + Leucyl-Alanyl-Arginine [cytosol]
   Genes: SLC15A1 or SLC15A2

3134. Transport of LeuAsnAsp, Extracellular (MAR10847)
   H+ [extracellular] + Leucyl-Asparaginyl-Aspartate [extracellular] <-> H+ [cytosol] + Leucyl-Asparaginyl-Aspartate [cytosol]
   Genes: SLC15A1 or SLC15A2

3135. Transport of LeuAspLys, Extracellular (MAR10848)
   H+ [extracellular] + Leucyl-Aspartyl-Lysine [extracellular] <-> H+ [cytosol] + Leucyl-Aspartyl-Lysine [cytosol]
   Genes: SLC15A1 or SLC15A2

3136. Transport of LeuLeuTrp, Extracellular (MAR10849)
   H+ [extracellular] + Leucyl-Leucyl-Tryptophan [extracellular] <-> H+ [cytosol] + Leucyl-Leucyl-Tryptophan [cytosol]
   Genes: SLC15A1 or SLC15A2

3137. Transport of LeuPro, Extracellular (MAR10850)
   H+ [extracellular] + Leucyl-Proline [extracellular] <-> H+ [cytosol] + Leucyl-Proline [cytosol]
   Genes: SLC15A1 or SLC15A2

3138. Transport of LeuProArg, Extracellular (MAR10851)
   H+ [extracellular] + Leucyl-Prolyl-Arginine [extracellular] <-> H+ [cytosol] + Leucyl-Prolyl-Arginine [cytosol]
   Genes: SLC15A1 or SLC15A2

3139. Transport of LeuSerTrp, Extracellular (MAR10852)
   H+ [extracellular] + Leucyl-Seryl-Tryptophan [extracellular] <-> H+ [cytosol] + Leucyl-Seryl-Tryptophan [cytosol]
   Genes: SLC15A1 or SLC15A2

3140. Transport of LeuTrp, Extracellular (MAR10853)
   H+ [extracellular] + Leucyl-Tryptophan [extracellular] <-> H+ [cytosol] + Leucyl-Tryptophan [cytosol]
   Genes: SLC15A1 or SLC15A2

3141. Transport of LeuTrpArg, Extracellular (MAR10854)
   H+ [extracellular] + Leucyl-Tryptophanyl-Arginine [extracellular] <-> H+ [cytosol] + Leucyl-Tryptophanyl-Arginine [cytosol]
   Genes: SLC15A1 or SLC15A2

3142. Transport of Leutyrtyr, Extracellular (MAR10855)
   H+ [extracellular] + Leucyl-Tyrosyl-Tyrosine [extracellular] <-> H+ [cytosol] + Leucyl-Tyrosyl-Tyrosine [cytosol]
   Genes: SLC15A1 or SLC15A2

3143. Transport of LeuVal, Extracellular (MAR10856)
   H+ [extracellular] + Leucyl-Valine [extracellular] <-> H+ [cytosol] + Leucyl-Valine [cytosol]
   Genes: SLC15A1 or SLC15A2

3144. Transport of LysArgLeu, Extracellular (MAR10857)
   H+ [extracellular] + Lysyl-Arginyl-Leucine [extracellular] <-> H+ [cytosol] + Lysyl-Arginyl-Leucine [cytosol]
   Genes: SLC15A1 or SLC15A2

3145. Transport of LysCysHis, Extracellular (MAR10858)
   H+ [extracellular] + Lysyl-Cysteinyl-Histidine [extracellular] <-> H+ [cytosol] + Lysyl-Cysteinyl-Histidine [cytosol]
   Genes: SLC15A1 or SLC15A2

3146. Transport of LysGlnPhe, Extracellular (MAR10859)
   H+ [extracellular] + Lysyl-Glutaminyl-Phenylalanine [extracellular] <-> H+ [cytosol] + Lysyl-Glutaminyl-Phenylalanine [cytosol]
   Genes: SLC15A1 or SLC15A2

3147. Transport of LysGluGlu, Extracellular (MAR10860)
   H+ [extracellular] + Lysyl-Glutamyl-Glutamate [extracellular] <-> H+ [cytosol] + Lysyl-Glutamyl-Glutamate [cytosol]
   Genes: SLC15A1 or SLC15A2

3148. Transport of LysLysLys, Extracellular (MAR10861)
   H+ [extracellular] + Lysyl-Lysyl-Lysine [extracellular] <-> H+ [cytosol] + Lysyl-Lysyl-Lysine [cytosol]
   Genes: SLC15A1 or SLC15A2

3149. Transport of LysPheIle, Extracellular (MAR10862)
   H+ [extracellular] + Lysyl-Phenylalanyl-Isoleucine [extracellular] <-> H+ [cytosol] + Lysyl-Phenylalanyl-Isoleucine [cytosol]
   Genes: SLC15A1 or SLC15A2

3150. Transport of LysTrpArg, Extracellular (MAR10863)
   H+ [extracellular] + Lysyl-Tryptophanyl-Arginine [extracellular] <-> H+ [cytosol] + Lysyl-Tryptophanyl-Arginine [cytosol]
   Genes: SLC15A1 or SLC15A2

3151. Transport of LysTyrIle, Extracellular (MAR10864)
   H+ [extracellular] + Lysyl-Tyrosyl-Isoleucine [extracellular] <-> H+ [cytosol] + Lysyl-Tyrosyl-Isoleucine [cytosol]
   Genes: SLC15A1 or SLC15A2

3152. Transport of LysValPhe, Extracellular (MAR10865)
   H+ [extracellular] + Lysyl-Valyl-Phenylalanine [extracellular] <-> H+ [cytosol] + Lysyl-Valyl-Phenylalanine [cytosol]
   Genes: SLC15A1 or SLC15A2

3153. Transport of LysValTrp, Extracellular (MAR10866)
   H+ [extracellular] + Lysyl-Valyl-Tryptophan [extracellular] <-> H+ [cytosol] + Lysyl-Valyl-Tryptophan [cytosol]
   Genes: SLC15A1 or SLC15A2

3154. Transport of MetArgLeu, Extracellular (MAR10867)
   H+ [extracellular] + Methionyl-Arginyl-Leucine [extracellular] <-> H+ [cytosol] + Methionyl-Arginyl-Leucine [cytosol]
   Genes: SLC15A1 or SLC15A2

3155. Transport of MetAsnTyr, Extracellular (MAR10868)
   H+ [extracellular] + Methionyl-Asparaginyl-Tyrosine [extracellular] <-> H+ [cytosol] + Methionyl-Asparaginyl-Tyrosine [cytosol]
   Genes: SLC15A1 or SLC15A2

3156. Transport of MetGlnTyr, Extracellular (MAR10869)
   H+ [extracellular] + Methionyl-Glutaminyl-Tyrosine [extracellular] <-> H+ [cytosol] + Methionyl-Glutaminyl-Tyrosine [cytosol]
   Genes: SLC15A1 or SLC15A2

3157. Transport of MetGlyArg, Extracellular (MAR10870)
   H+ [extracellular] + Methionyl-Glycyl-Arginine [extracellular] <-> H+ [cytosol] + Methionyl-Glycyl-Arginine [cytosol]
   Genes: SLC15A1 or SLC15A2

3158. Transport of MetHisLys, Extracellular (MAR10871)
   H+ [extracellular] + Methionyl-Histidyl-Lysine [extracellular] <-> H+ [cytosol] + Methionyl-Histidyl-Lysine [cytosol]
   Genes: SLC15A1 or SLC15A2

3159. Transport of MetMetIle, Extracellular (MAR10872)
   H+ [extracellular] + Methionyl-Methionyl-Isoleucine [extracellular] <-> H+ [cytosol] + Methionyl-Methionyl-Isoleucine [cytosol]
   Genes: SLC15A1 or SLC15A2

3160. Transport of MetPheArg, Extracellular (MAR10873)
   H+ [extracellular] + Methionyl-Phenylalanyl-Arginine [extracellular] <-> H+ [cytosol] + Methionyl-Phenylalanyl-Arginine [cytosol]
   Genes: SLC15A1 or SLC15A2

3161. Transport of MetTrpPhe, Extracellular (MAR10874)
   H+ [extracellular] + Methionyl-Tryptophanyl-Phenylalanine [extracellular] <-> H+ [cytosol] + Methionyl-Tryptophanyl-Phenylalanine [cytosol]
   Genes: SLC15A1 or SLC15A2

3162. Transport of PheAsnMet, Extracellular (MAR10875)
   H+ [extracellular] + Phenylalanyl-Asparaginyl-Methionine [extracellular] <-> H+ [cytosol] + Phenylalanyl-Asparaginyl-Methionine [cytosol]
   Genes: SLC15A1 or SLC15A2

3163. Transport of PheAsp, Extracellular (MAR10876)
   H+ [extracellular] + Phenylalanyl-Aspartate [extracellular] <-> H+ [cytosol] + Phenylalanyl-Aspartate [cytosol]
   Genes: SLC15A1 or SLC15A2

3164. Transport of PheGlnPhe, Extracellular (MAR10877)
   H+ [extracellular] + Phenylalanyl-Glutaminyl-Phenylalanine [extracellular] <-> H+ [cytosol] + Phenylalanyl-Glutaminyl-Phenylalanine [cytosol]
   Genes: SLC15A1 or SLC15A2

3165. Transport of PheLeu, Extracellular (MAR10878)
   H+ [extracellular] + Phenylalanyl-Leucine [extracellular] <-> H+ [cytosol] + Phenylalanyl-Leucine [cytosol]
   Genes: SLC15A1 or SLC15A2

3166. Transport of PheLeuAsp, Extracellular (MAR10879)
   H+ [extracellular] + Phenylalanyl-Leucyl-Aspartate [extracellular] <-> H+ [cytosol] + Phenylalanyl-Leucyl-Aspartate [cytosol]
   Genes: SLC15A1 or SLC15A2

3167. Transport of PheLeuHis, Extracellular (MAR10880)
   H+ [extracellular] + Phenylalanyl-Leucyl-Histidine [extracellular] <-> H+ [cytosol] + Phenylalanyl-Leucyl-Histidine [cytosol]
   Genes: SLC15A1 or SLC15A2

3168. Transport of PheLysAla, Extracellular (MAR10881)
   H+ [extracellular] + Phenylalanyl-Lysyl-Alanine [extracellular] <-> H+ [cytosol] + Phenylalanyl-Lysyl-Alanine [cytosol]
   Genes: SLC15A1 or SLC15A2

3169. Transport of PheLysPro, Extracellular (MAR10882)
   H+ [extracellular] + Phenylalanyl-Lysyl-Proline [extracellular] <-> H+ [cytosol] + Phenylalanyl-Lysyl-Proline [cytosol]
   Genes: SLC15A1 or SLC15A2

3170. Transport of PhePhe, Extracellular (MAR10883)
   H+ [extracellular] + Phenylalanyl-Phenylalanine [extracellular] <-> H+ [cytosol] + Phenylalanyl-Phenylalanine [cytosol]
   Genes: SLC15A1 or SLC15A2

3171. Transport of PhePheAsn, Extracellular (MAR10884)
   H+ [extracellular] + Phenylalanyl-Phenylalaninyl-Asparagine [extracellular] <-> H+ [cytosol] + Phenylalanyl-Phenylalaninyl-Asparagine [cytosol]
   Genes: SLC15A1 or SLC15A2

3172. Transport of PhePheThr, Extracellular (MAR10885)
   H+ [extracellular] + Phenylalanyl-Phenylalaninyl-Threonine [extracellular] <-> H+ [cytosol] + Phenylalanyl-Phenylalaninyl-Threonine [cytosol]
   Genes: SLC15A1 or SLC15A2

3173. Transport of PheProArg, Extracellular (MAR10886)
   H+ [extracellular] + Phenylalanyl-Prolyl-Arginine [extracellular] <-> H+ [cytosol] + Phenylalanyl-Prolyl-Arginine [cytosol]
   Genes: SLC15A1 or SLC15A2

3174. Transport of PheSerTrp, Extracellular (MAR10887)
   H+ [extracellular] + Phenylalanyl-Seryl-Tryptophan [extracellular] <-> H+ [cytosol] + Phenylalanyl-Seryl-Tryptophan [cytosol]
   Genes: SLC15A1 or SLC15A2

3175. Transport of PheThrLys, Extracellular (MAR10888)
   H+ [extracellular] + Phenylalanyl-Threonyl-Lysine [extracellular] <-> H+ [cytosol] + Phenylalanyl-Threonyl-Lysine [cytosol]
   Genes: SLC15A1 or SLC15A2

3176. Transport of PheTrpLeu, Extracellular (MAR10889)
   H+ [extracellular] + Phenylalanyl-Tryptophanyl-Leucine [extracellular] <-> H+ [cytosol] + Phenylalanyl-Tryptophanyl-Leucine [cytosol]
   Genes: SLC15A1 or SLC15A2

3177. Transport of Phetyr, Extracellular (MAR10890)
   H+ [extracellular] + Phenylalanyl-Tyrosine [extracellular] <-> H+ [cytosol] + Phenylalanyl-Tyrosine [cytosol]
   Genes: SLC15A1 or SLC15A2

3178. Transport of PheTyrGln, Extracellular (MAR10891)
   H+ [extracellular] + Phenylalanyl-Tyrosinyl-Glutamine [extracellular] <-> H+ [cytosol] + Phenylalanyl-Tyrosinyl-Glutamine [cytosol]
   Genes: SLC15A1 or SLC15A2

3179. Transport of PheTyrLys, Extracellular (MAR10892)
   H+ [extracellular] + Phenylalanyl-Tyrosinyl-Lysine [extracellular] <-> H+ [cytosol] + Phenylalanyl-Tyrosinyl-Lysine [cytosol]
   Genes: SLC15A1 or SLC15A2

3180. Transport of ProArgAsp, Extracellular (MAR10893)
   H+ [extracellular] + Prolyl-Arginyl-Aspartate [extracellular] <-> H+ [cytosol] + Prolyl-Arginyl-Aspartate [cytosol]
   Genes: SLC15A1 or SLC15A2

3181. Transport of ProArgCys, Extracellular (MAR10894)
   H+ [extracellular] + Prolyl-Arginyl-Cysteine [extracellular] <-> H+ [cytosol] + Prolyl-Arginyl-Cysteine [cytosol]
   Genes: SLC15A1 or SLC15A2

3182. Transport of ProAsnCys, Extracellular (MAR10895)
   H+ [extracellular] + Prolyl-Asparaginyl-Cysteine [extracellular] <-> H+ [cytosol] + Prolyl-Asparaginyl-Cysteine [cytosol]
   Genes: SLC15A1 or SLC15A2

3183. Transport of ProCys, Extracellular (MAR10896)
   H+ [extracellular] + Prolyl-Cysteine [extracellular] <-> H+ [cytosol] + Prolyl-Cysteine [cytosol]
   Genes: SLC15A1 or SLC15A2

3184. Transport of ProGlnPro, Extracellular (MAR10897)
   H+ [extracellular] + Prolyl-Glutaminyl-Proline [extracellular] <-> H+ [cytosol] + Prolyl-Glutaminyl-Proline [cytosol]
   Genes: SLC15A1 or SLC15A2

3185. Transport of ProGluLys, Extracellular (MAR10898)
   H+ [extracellular] + Prolyl-Glutamatsyl-Lysine [extracellular] <-> H+ [cytosol] + Prolyl-Glutamatsyl-Lysine [cytosol]
   Genes: SLC15A1 or SLC15A2

3186. Transport of ProHis, Extracellular (MAR10899)
   H+ [extracellular] + Prolyl-Histidine [extracellular] <-> H+ [cytosol] + Prolyl-Histidine [cytosol]
   Genes: SLC15A1 or SLC15A2

3187. Transport of ProHisTyr, Extracellular (MAR10900)
   H+ [extracellular] + Prolyl-Histidyl-Tyrosine [extracellular] <-> H+ [cytosol] + Prolyl-Histidyl-Tyrosine [cytosol]
   Genes: SLC15A1 or SLC15A2

3188. Transport of ProLeuArg, Extracellular (MAR10901)
   H+ [extracellular] + Prolyl-Leucyl-Arginine [extracellular] <-> H+ [cytosol] + Prolyl-Leucyl-Arginine [cytosol]
   Genes: SLC15A1 or SLC15A2

3189. Transport of ProLysPro, Extracellular (MAR10902)
   H+ [extracellular] + Prolyl-Lysyl-Proline [extracellular] <-> H+ [cytosol] + Prolyl-Lysyl-Proline [cytosol]
   Genes: SLC15A1 or SLC15A2

3190. Transport of ProPhe, Extracellular (MAR10903)
   H+ [extracellular] + Prolyl-Phenylalanine [extracellular] <-> H+ [cytosol] + Prolyl-Phenylalanine [cytosol]
   Genes: SLC15A1 or SLC15A2

3191. Transport of ProProArg, Extracellular (MAR10904)
   H+ [extracellular] + Prolyl-Prolyl-Arginine [extracellular] <-> H+ [cytosol] + Prolyl-Prolyl-Arginine [cytosol]
   Genes: SLC15A1 or SLC15A2

3192. Transport of ProProPro, Extracellular (MAR10905)
   H+ [extracellular] + Prolyl-Prolyl-Proline [extracellular] <-> H+ [cytosol] + Prolyl-Prolyl-Proline [cytosol]
   Genes: SLC15A1 or SLC15A2

3193. Transport of ProTrpLys, Extracellular (MAR10906)
   H+ [extracellular] + Prolyl-Tryptophanyl-Lysine [extracellular] <-> H+ [cytosol] + Prolyl-Tryptophanyl-Lysine [cytosol]
   Genes: SLC15A1 or SLC15A2

3194. Transport of ProTrpThr, Extracellular (MAR10907)
   H+ [extracellular] + Prolyl-Tryptophanyl-Threonine [extracellular] <-> H+ [cytosol] + Prolyl-Tryptophanyl-Threonine [cytosol]
   Genes: SLC15A1 or SLC15A2

3195. Transport of ProValGln, Extracellular (MAR10908)
   H+ [extracellular] + Prolyl-Valyl-Glutamine [extracellular] <-> H+ [cytosol] + Prolyl-Valyl-Glutamine [cytosol]
   Genes: SLC15A1 or SLC15A2

3196. Transport of SerArgAla, Extracellular (MAR10909)
   H+ [extracellular] + Seryl-Arginyl-Alanine [extracellular] <-> H+ [cytosol] + Seryl-Arginyl-Alanine [cytosol]
   Genes: SLC15A1 or SLC15A2

3197. Transport of SerArgTrp, Extracellular (MAR10910)
   H+ [extracellular] + Seryl-Arginyl-Tryptophan [extracellular] <-> H+ [cytosol] + Seryl-Arginyl-Tryptophan [cytosol]
   Genes: SLC15A1 or SLC15A2

3198. Transport of SerCysArg, Extracellular (MAR10911)
   H+ [extracellular] + Seryl-Cysteinyl-Arginine [extracellular] <-> H+ [cytosol] + Seryl-Cysteinyl-Arginine [cytosol]
   Genes: SLC15A1 or SLC15A2

3199. Transport of SerGlyGlu, Extracellular (MAR10912)
   H+ [extracellular] + Seryl-Glycyl-Glutamate [extracellular] <-> H+ [cytosol] + Seryl-Glycyl-Glutamate [cytosol]
   Genes: SLC15A1 or SLC15A2

3200. Transport of SerLysHis, Extracellular (MAR10913)
   H+ [extracellular] + Seryl-Lysyl-Histidine [extracellular] <-> H+ [cytosol] + Seryl-Lysyl-Histidine [cytosol]
   Genes: SLC15A1 or SLC15A2

3201. Transport of SerPheLys, Extracellular (MAR10914)
   H+ [extracellular] + Seryl-Phenylalanyl-Lysine [extracellular] <-> H+ [cytosol] + Seryl-Phenylalanyl-Lysine [cytosol]
   Genes: SLC15A1 or SLC15A2

3202. Transport of SerTrpHis, Extracellular (MAR10915)
   H+ [extracellular] + Seryl-Tryptophanyl-Histidine [extracellular] <-> H+ [cytosol] + Seryl-Tryptophanyl-Histidine [cytosol]
   Genes: SLC15A1 or SLC15A2

3203. Transport of ThrArgTyr, Extracellular (MAR10916)
   H+ [extracellular] + Threonyl-Arginyl-Tyrosine [extracellular] <-> H+ [cytosol] + Threonyl-Arginyl-Tyrosine [cytosol]
   Genes: SLC15A1 or SLC15A2

3204. Transport of ThrAsnTyr, Extracellular (MAR10917)
   H+ [extracellular] + Threonyl-Asparaginyl-Tyrosine [extracellular] <-> H+ [cytosol] + Threonyl-Asparaginyl-Tyrosine [cytosol]
   Genes: SLC15A1 or SLC15A2

3205. Transport of ThrGlnGlu, Extracellular (MAR10918)
   H+ [extracellular] + Threonyl-Glutaminyl-Glutamate [extracellular] <-> H+ [cytosol] + Threonyl-Glutaminyl-Glutamate [cytosol]
   Genes: SLC15A1 or SLC15A2

3206. Transport of ThrGlnTyr, Extracellular (MAR10919)
   H+ [extracellular] + Threonyl-Glutaminyl-Tyrosine [extracellular] <-> H+ [cytosol] + Threonyl-Glutaminyl-Tyrosine [cytosol]
   Genes: SLC15A1 or SLC15A2

3207. Transport of ThrHisHis, Extracellular (MAR10920)
   H+ [extracellular] + Threonyl-Histidinyl-Histidine [extracellular] <-> H+ [cytosol] + Threonyl-Histidinyl-Histidine [cytosol]
   Genes: SLC15A1 or SLC15A2

3208. Transport of ThrIleArg, Extracellular (MAR10921)
   H+ [extracellular] + Threonyl-Isoleucyl-Arginine [extracellular] <-> H+ [cytosol] + Threonyl-Isoleucyl-Arginine [cytosol]
   Genes: SLC15A1 or SLC15A2

3209. Transport of ThrMetArg, Extracellular (MAR10922)
   H+ [extracellular] + Threonyl-Methionyl-Arginine [extracellular] <-> H+ [cytosol] + Threonyl-Methionyl-Arginine [cytosol]
   Genes: SLC15A1 or SLC15A2

3210. Transport of ThrPheArg, Extracellular (MAR10923)
   H+ [extracellular] + Threonyl-Phenylalanyl-Arginine [extracellular] <-> H+ [cytosol] + Threonyl-Phenylalanyl-Arginine [cytosol]
   Genes: SLC15A1 or SLC15A2

3211. Transport of ThrSerArg, Extracellular (MAR10924)
   H+ [extracellular] + Threonyl-Seryl-Arginine [extracellular] <-> H+ [cytosol] + Threonyl-Seryl-Arginine [cytosol]
   Genes: SLC15A1 or SLC15A2

3212. Transport of ThrThrArg, Extracellular (MAR10925)
   H+ [extracellular] + Threonyl-Threonyl-Arginine [extracellular] <-> H+ [cytosol] + Threonyl-Threonyl-Arginine [cytosol]
   Genes: SLC15A1 or SLC15A2

3213. Transport of ThrTyrMet, Extracellular (MAR10926)
   H+ [extracellular] + Threonyl-Tyrosyl-Methionine [extracellular] <-> H+ [cytosol] + Threonyl-Tyrosyl-Methionine [cytosol]
   Genes: SLC15A1 or SLC15A2